Exchange and demand reactions in Limosilactobacillus equigenerosi
Subsystem of Lactobacillus equigenerosi strain NRIC 0697 (Tjmoutinho/Lactobacillus), a genome-scale metabolic model of Limosilactobacillus equigenerosi. It holds 82 reactions.

Boundary reactions, extracellular, both ways: Urea; L-methionine R-oxide; Pb; Glycine; H+; Salicin; Cd2+; GLUM; D-Fructose; H2O; L-Glutamate; Na+; Cu2+; Glycerol-3-phosphate; L-Arabinose; D-Mannitol; GLCN; NH3; L-Arginine; Ornithine; Maltose; Phosphate; L-Methionine; Zn2+; D-Glucose; Sucrose; Dulcose; D-Serine; L-Serine; Xylose; D-Methionine; N-Acetyl-D-glucosamine; Butyro-betaine; Ursin; XAN; Sorbitol; D-Alanine; Galactose; Mg; L-Malate; D-Mannose; L-Lysine; BET; fe3; Mn2+; Co2+; ARSENOBETAINE; L-Methionine S-oxide; Cl-; 2-Oxoglutarate; Hg2+; TRHL; HYXN; crotonobetaine; O2; Uracil; K+; CO2; L-Leucine; Spermidine; Riboflavin; Folate; CoA; Guanosine; L-Proline; L-Histidine; Ca2+; L-Phenylalanine; S-Ribosylhomocysteine; L-Valine; L-Tryptophan; L-Tyrosine; Menaquinone 7; NADP; Heme; Sulfate; Thiamin; Putrescine; ocdca; L-Isoleucine; Ala-Leu.
Boundary reactions, cytosol, both ways: Biomass.